AGORA2 Enterococcus faecalis B1385, a genome-scale metabolic model of Enterococcus faecalis B1385: subsystems with one or two reactions

Benzoate degradation
1. 4-oxalocrotonate tautomerase (2HMCOXT), EC 5.3.2.6
   2-Hydroxymuconate ⇌ 4-Oxalocrotonate  (cytosol)
   Genes: QAM_RS06325
2. 4-carboxymuconolactone decarboxylase (CMLDC), EC 4.1.1.44
   2-Carboxy-2,5-dihydro-5-oxofuran-2-acetate + proton → 5-Oxo-4,5-dihydrofuran-2-acetate + Carbon dioxide  (cytosol)
   Genes: QAM_RS05705

Vitamin B6 metabolism
1. 4-Hydroxy-L-threonine synthase (4HTHRS), EC 4.2.3.1
   Water + O-Phospho-4-hydroxy-L-threonine → 4-Hydroxy-L-threonine + hydrogenphosphate  (cytosol)
   Genes: QAM_RS08230
2. Pyridoxal Kinase (PYDXK), EC 2.7.1.35
   ATP + Pyridoxal → ADP + proton + Pyridoxal 5-phosphate  (cytosol)

Aminobenzoate degradation
1. 4-Nitrophenyl phosphate phosphohydrolase (4NTPPH2), EC 3.1.3.1, 3.1.3.2, 3.1.3.41
   4-nitrophenyl phosphate(2-) + Water → proton + hydrogenphosphate + 4-Hydroxynitrobenzene, p-Nitrophenol  (cytosol)
   Genes: QAM_RS05455

Ascorbate and aldarate metabolism
1. L-ascorbate 6-phosphate lactonase (ASCBPL), EC 3.1.1.-
   L-ascorbate-6-phosphate + Water → 3-keto-L-gulonate-6-phosphate + proton  (cytosol)
   Genes: QAM_RS14190

Beta-alanine metabolism
1. Aspartate 1-Decarboxylase (ASP1DC), EC 4.1.1.11, 4.1.1.15
   L-aspartate + proton → beta-alanine + Carbon dioxide  (cytosol)
   Genes: 1151212.3.1312.peg

Biotin metabolism
1. biotin-carboxyl-carrier-protein:carbon-dioxide ligase (ADP-forming) (BTNCLi)
   Holocarboxylase (biotin covalent bound to Lys residue of apoC) + ATP + Bicarbonate → ADP + Carboxybiotin-carboxyl-carrier protein + proton + hydrogenphosphate  (cytosol)
   Genes: QAM_RS06230 and unknown gene and QAM_RS04215 and QAM_RS06240

Nucleotide sugar metabolism
1. Glucose-1-Phosphate Thymidylyltransferase (G1PTT), EC 2.7.7.24
   dTTP + D-Glucose 1-phosphate + proton → dTDP-glucose(2-) + Diphosphate  (cytosol)
   Genes: QAM_RS09060
2. DTDPglucose 4, 6-Dehydratase (TDPGDH), EC 4.2.1.46
   dTDP-glucose(2-) → dTDP-4-dehydro-6-deoxy-alpha-D-glucose(2-) + Water  (cytosol)
   Genes: QAM_RS09155 or QAM_RS09070

Heparan sulfate degradation
1. B-galactosidase (Lactulose) (GALASE_LACTL)
   Water + Lactulose → D-Fructose + D-Galactose  (cytosol)
   Genes: 1151212.3.1318_15.peg or 1151212.3.2309_15.peg or 1151212.3.600_12.peg

tRNA Charging
1. glutamyl-tRNA reductase (GLUTRR), EC 1.2.1.70
   L-Glutamyl-tRNA(Glu) + proton + Nicotinamide adenine dinucleotide phosphate - reduced → L-Glutamate 1-semialdehyde + Nicotinamide adenine dinucleotide phosphate + tRNA (Glu)  (cytosol)
2. Glutamyl-tRNA synthetase (GLUTRS), EC 6.1.1.17
   ATP + L-glutamate + tRNA (Glu) → AMP + L-Glutamyl-tRNA(Glu) + Diphosphate  (cytosol)
   Genes: QAM_RS19010

Tetrahydrobiopterin metabolism
1. GTP Cyclohydrolase I (GTPCI), EC 3.5.4.16
   GTP + Water → 7,8-dihydroneopterin 3-triphosphate(4-) + Formate + proton  (cytosol)
   Genes: 1151212.3.20_1.peg

Miscellaneous
1. Carboxylic Acid Dissociation (H2CO3D), EC 4.2.1.1
   Carbon dioxide + Water ⇌ proton + Bicarbonate  (cytosol)

Selenoamino acid metabolism
1. Cystathionine Gamma-Lyase (HMR_7137), EC 4.4.1.1
   Water + selenomethionine ⇌ 2-Oxobutanoate + Methaneselenol + Ammonium  (cytosol)
   Genes: 1151212.3.2821.peg
2. Selenophosphate Synthase (SELNPS), EC 2.7.9.3
   ATP + Water + Selenide → AMP + hydrogenphosphate + Selenophosphate  (cytosol)
   Genes: QAM_RS07685

Biosynthesis of siderophore group nonribosomal peptides
1. isochorismatase (ICHORT), EC 3.3.2.1
   Water + Isochorismate → 2,3-Dihydro-2,3-dihydroxybenzoate + Pyruvate  (cytosol)
   Genes: QAM_RS04890

Unassigned
1. Oxaloacetate Decarboxylase (OAADC), EC 1.1.1.38, 1.1.1.40, 4.1.1.-, 4.1.1.3
   proton + Oxaloacetate → Carbon dioxide + Pyruvate  (cytosol)
   Genes: QAM_RS18730 or QAM_RS18770 or QAM_RS18765 or QAM_RS18725
2. ATP:(R)-Glycerate 3-Phosphotransferase Ec:2.7.1.31 (r0339)
   ATP + D-glycerate → 3-Phospho-D-glycerate + ADP + proton  (cytosol)
   Genes: QAM_RS07325

Oxidative phosphorylation
1. Inorganic Diphosphatase (PPA), EC 3.6.1.1
   Water + Diphosphate → proton + 2 hydrogenphosphate  (cytosol)
   Genes: QAM_RS11840

Lipoate metabolism
1. RE1944 (RE1944C), EC 2.3.1.65
   ATP + Lipoate ⇌ lipoyl-AMP(1-) + Diphosphate  (cytosol)
   Genes: QAM_RS06890 or QAM_RS16555

Lipopolysaccharide biosynthesis
1. dTDP-4-dehydrorhamnose reductase, reversible (TDPDRRr), EC 1.1.1.133
   dTDP-4-dehydro-6-deoxy-L-mannose(2-) + proton + Nicotinamide adenine dinucleotide phosphate - reduced ⇌ dTDP-L-rhamnose + Nicotinamide adenine dinucleotide phosphate  (cytosol)
   Genes: QAM_RS09075

Others
1. Peptide-methionine thioredoxin-disulfide S-oxidoreductase (TRDOXOX)
   Water + Peptide-L-methionine + Oxidized thioredoxin ⇌ Peptide-L-methionine (R)-S-oxide + Reduced thioredoxin  (cytosol)
   Genes: QAM_RS04560

Sulfur metabolism
1. Thioredoxin reductase (EC 1.8.1.9) (TRDRr)
   proton + Nicotinamide adenine dinucleotide phosphate - reduced + Oxidized thioredoxin ⇌ Nicotinamide adenine dinucleotide phosphate + Reduced thioredoxin  (cytosol)
   Genes: QAM_RS13145 or QAM_RS06135